Propanoate metabolism in Cutibacterium acnes HL005PA2
Subsystem of AGORA2 Cutibacterium acnes HL005PA2, a genome-scale metabolic model of Cutibacterium acnes HL005PA2, version 2.01. It holds 10 reactions and 17 genes.

1. 2-Hydroxybutyrate:NAD+ Oxidoreductase, EC 1.1.1.27
   2-Hydroxybutyrate + NAD+ <-> 2-Oxobutanoate + H+ + NADH  (cytosol)
   Genes: HMPREF9595_RS07860 or WP_002515491.1 or HMPREF9595_RS01880 or HMPREF9595_RS04465
   Rhea 36374; KEGG R01000; MetaNetX MNXR94796

2. Acetoacetyl Coenzyme A:Acetate Coa-Transferase, EC 6.2.1.16
   Acetoacetate + ATP + CoA -> Acetoacetyl-CoA + AMP + Diphosphate  (cytosol)
   Genes: (HMPREF9595_RS02320 or HMPREF9595_RS00315 or HMPREF9595_RS00510) and unknown gene
   Rhea 16120; KEGG R01357; MetaNetX MNXR95136

3. Methylmalonyl-CoA mutase, EC 5.4.99.2
   Succinyl-CoA <-> (R)-methylmalonyl-CoA(5-)  (cytosol)
   Genes: HMPREF9595_RS03515 or WP_002515157.1
   MetaNetX MNXR3604

4. methylmalonyl-CoA epimerase, EC 5.1.99.1
   (R)-methylmalonyl-CoA(5-) <-> (S)-methylmalonyl-CoA(5-)  (cytosol)
   Genes: WP_002513611.1
   MetaNetX MNXR83385

5. S 2 Methyl 3 oxopropanoyl CoA pyruvate carboxyltransferase
   (S)-methylmalonyl-CoA(5-) + Pyruvate <-> Oxaloacetate + Propanoyl-CoA  (cytosol)
   Genes: HMPREF9595_RS08385 or WP_002515648.1
   MetaNetX MNXR84576

6. Malonyl CoA pyruvate carboxytransferase
   Malonyl-CoA + Pyruvate <-> Acetyl-CoA + Oxaloacetate  (cytosol)
   Genes: HMPREF9595_RS08385 or WP_002515648.1
   MetaNetX MNXR14578

7. Phosphate acetyltransferase, EC 2.3.1.8
   phosphate + Propanoyl-CoA -> CoA + Propanoyl phosphate  (cytosol)
   MetaNetX MNXR4501

8. Propionate kinase, EC 2.7.2.1
   ADP + Propanoyl phosphate <-> ATP + Propionate  (cytosol)
   MetaNetX MNXR4375

9. Acetate Coenzyme A Ligase (ADP-Forming), EC 6.2.1.13
   ATP + CoA + Propionate -> ADP + phosphate + Propanoyl-CoA  (cytosol)
   Genes: (HMPREF9595_RS11975 or HMPREF9595_RS07960 or HMPREF9595_RS07965) and unknown gene
   MetaNetX MNXR95221

10. 3-Oxopropanoate:NADP+ oxidoreductase (decarboxylating, CoA-acetylating)
   CoA + 3-oxopropanoate + NADP+ <-> H+ + Malonyl-CoA + NADPH  (cytosol)
   Genes: HMPREF9595_RS05950 or WP_011183651.1
   MetaNetX MNXR8994

Genes: HMPREF9595_RS07860, WP_002515491.1, HMPREF9595_RS01880, HMPREF9595_RS04465, HMPREF9595_RS02320, HMPREF9595_RS00315, HMPREF9595_RS00510, HMPREF9595_RS11975, HMPREF9595_RS07960, HMPREF9595_RS07965, HMPREF9595_RS08385, WP_002515648.1, WP_002513611.1, HMPREF9595_RS03515, WP_002515157.1, HMPREF9595_RS05950, WP_011183651.1